Folate metabolism in Bifidobacterium kashiwanohense DSM 21854
Subsystem of AGORA 1.03 Bifidobacterium kashiwanohense DSM 21854, a genome-scale metabolic model of Bifidobacterium kashiwanohense DSM 21854. It holds 23 reactions and 12 genes.

1. 4-amino-4-deoxychorismate synthase, EC 2.6.1.85
   chorismate + L-glutamine -> 4-amino-4-deoxychorismate + L-glutamate(1-)  (cytosol)
   Genes: g.239945.CDS.1746

2. dihydrofolate synthase, EC 6.3.2.12, 6.3.2.17
   ATP + Dihydropteroate + L-glutamate(1-) -> ADP + 7,8-Dihydrofolate + H+ + phosphate  (cytosol)
   Genes: g.239945.CDS.572 and g.239945.CDS.572

3. dihydrofolate reductase
   7,8-Dihydrofolate + NADP+ <-> Folate + NADPH  (cytosol)
   Genes: g.239945.CDS.171

4. Dihydrofolate Reductase, EC 1.5.1.3
   7,8-Dihydrofolate + H+ + NADPH <-> NADP+ + 5,6,7,8-Tetrahydrofolate  (cytosol)
   Genes: g.239945.CDS.171

5. TetrahydrofolateL-glutamate gamma-ligase (ADP-forming), EC 6.3.2.17
   ATP + L-glutamate(1-) + 5,6,7,8-Tetrahydrofolate -> ADP + H+ + phosphate + Tetrahydrofolyl-[Glu](2)  (cytosol)
   Genes: g.239945.CDS.572 and g.239945.CDS.572

6. Formate-Tetrahydrofolate Ligase
   ATP + Formate + 5,6,7,8-Tetrahydrofolate -> 10-Formyltetrahydrofolate + ADP + phosphate  (cytosol)
   Genes: g.239945.CDS.1245

7. Folylpolyglutamate Synthetase (10Fthf)
   10-Formyltetrahydrofolate + ATP + 4 L-glutamate(1-) -> 10-formyltetrahydrofolate-[Glu](5) + ADP + 3 H2O + H+ + phosphate  (cytosol)
   Genes: g.239945.CDS.572 and g.239945.CDS.572

8. Methenyltetrahydrofolate Cyclohydrolase, EC 1.5.1.15, 3.5.4.9
   H2O + 5,10-Methenyltetrahydrofolate <-> 10-Formyltetrahydrofolate + H+  (cytosol)
   Genes: g.239945.CDS.1245 or (g.239945.CDS.927 and g.239945.CDS.927)

9. Glutamate formiminotransferase (EC 2.1.2.5) @ Glutamate formyltransferase
   5-Formiminotetrahydrofolate + L-glutamate(1-) <-> N-Formimidoyl-L-glutamate + H+ + 5,6,7,8-Tetrahydrofolate  (cytosol)
   Genes: g.239945.CDS.496

10. Glycine Cleavage System, EC 1.4.4.2, 1.8.1.4, 2.1.2.10
   Glycine + NAD+ + 5,6,7,8-Tetrahydrofolate -> CO2 + 5,10-Methylenetetrahydrofolate + NADH + Ammonium  (cytosol)

11. methylenetetrahydrofolate reductase NADPH2
   5-Methyltetrahydrofolate + NADP+ <-> 2 H+ + 5,10-Methylenetetrahydrofolate + NADPH  (cytosol)
   Genes: g.239945.CDS.976

12. Methylenetetrahydrofolate Dehydrogenase (NADP), EC 1.5.1.5
   5,10-Methylenetetrahydrofolate + NADP+ <-> 5,10-Methenyltetrahydrofolate + NADPH  (cytosol)
   Genes: g.239945.CDS.927 and g.239945.CDS.927

13. Methylenetetrahydrofolate Dehydrogenase (NAD), EC 1.5.1.15
   5,10-Methylenetetrahydrofolate + NAD+ <-> 5,10-Methenyltetrahydrofolate + NADH  (cytosol)

14. 5-Methyltetrahydrofolate:NAD+ Oxidoreductase / Ec:1.5.1.20
   5-Methyltetrahydrofolate + NAD+ <-> 2 H+ + 5,10-Methylenetetrahydrofolate + NADH  (cytosol)
   Genes: g.239945.CDS.976

15. alkaline phosphatase (Dihydroneopterin), EC 3.1.3.1
   7,8-dihydroneopterin 3-triphosphate(4-) + 3 H2O -> Dihydroneopterin + 2 H+ + 3 phosphate  (cytosol)
   Genes: g.239945.CDS.1058

16. dihydroneopterin aldolase
   Dihydroneopterin -> 2-Amino-4-hydroxy-6-hydroxymethyl-7,8-dihydropteridine + glycolaldehyde  (cytosol)
   Genes: g.239945.CDS.402

17. dihydropteroate synthase
   2-Amino-4-hydroxy-6-hydroxymethyl-7,8-dihydropteridine + 4-Aminobenzoate -> Dihydropteroate + H2O  (cytosol)
   Genes: g.239945.CDS.374

18. dihydropteroate synthase, EC 2.5.1.15
   2-Amino-4-hydroxy-6-hydroxymethyl-7,8-dihydropteridine diphosphate + 4-Aminobenzoate -> Dihydropteroate + Diphosphate  (cytosol)
   Genes: g.239945.CDS.374

19. 5-Formethyltetrahydrofolate Cyclo-Ligase, EC 6.3.3.2
   5-formyltetrahydrofolate(2-) + ATP -> ADP + 5,10-Methenyltetrahydrofolate + phosphate  (cytosol)
   Genes: g.239945.CDS.1867

20. GTP 7, 8-8, 9-Dihydrolase, EC 3.5.4.16
   GTP + H2O -> Formamidopyrimidine nucleoside triphosphate  (cytosol)
   Genes: g.239945.CDS.347

21. Formamidopyrimidine Nucleoside Triphosphate 7, 8-8, 9-Dihydrolase, EC 3.5.4.16
   Formamidopyrimidine nucleoside triphosphate + H2O -> 2,5-Diaminopyrimidine nucleoside triphosphate + Formate + H+  (cytosol)
   Genes: g.239945.CDS.347

22. GTP 7, 8-8, 9-Dihydrolase, EC 3.5.4.16
   2,5-Diaminopyrimidine nucleoside triphosphate -> 2,5-Diamino-6-(5-triphosphoryl-3,4-trihydroxy-2-oxopentyl)- amino-4-oxopyrimidine  (cytosol)
   Genes: g.239945.CDS.347

23. 2-Amino-4-Hydroxy-6- (Erythro-1, 2, 3-Trihydroxypropyl) Dihydropteridine Triphosphate 7, 8-8, 9-Dihydrolase, EC 3.5.4.16
   7,8-dihydroneopterin 3-triphosphate(4-) + H2O -> 2,5-Diamino-6-(5-triphosphoryl-3,4-trihydroxy-2-oxopentyl)- amino-4-oxopyrimidine  (cytosol)
   Genes: g.239945.CDS.347